One subsystem of AGORA 1.03 Lactobacillus johnsonii DPC 6026, a genome-scale metabolic model of Lactobacillus johnsonii DPC 6026: 137 reactions and 13 genes.

- 14-methyl-hexa-decanoyl-ACP + Coenzyme A ⇌ acyl carrier protein + fa12coa,Anteiso-C17:0 CoA Anteisoheptadecanoyl-CoA in the cytosol. 14-methyl-hexa-decanoyl-ACP[acyl-carrier-protein] transferase, no gene assigned.
- 2-methylbutanoyl-CoA(4-) + acyl carrier protein ⇌ 2-methylbutanoyl-ACP,2-methylbutyryl-ACP + Coenzyme A in the cytosol. 2-methylbutanoyl-CoA[acyl-carrier-protein] transferase, no gene assigned.
- 15-methyl-hexa-decanoyl-ACP + Coenzyme A ⇌ acyl carrier protein + fa11coa, Iso-C17:0 CoA Isoheptadecanoyl-CoA in the cytosol. 15-methyl-hexa-decanoyl-ACP[acyl-carrier-protein] transferase, no gene assigned.
- acyl carrier protein + Isovaleryl-CoA ⇌ 3-methylbutanoyl-ACP,isovaleryl-ACP + Coenzyme A in the cytosol. 3-methylbutanoyl-CoA[acyl-carrier-protein] transferase, no gene assigned.
- 1-isoheptadecanoyl-sn-glycerol 3-phosphate (15-methyl-hexadecanoyl, iso-C17) + fa11coa, Iso-C17:0 CoA Isoheptadecanoyl-CoA → Coenzyme A + 1,2-diisoheptadecanoyl-sn-glycerol 3-phosphate (15-methyl-hexadecanoyl, iso-C17) in the cytosol. isoheptadecanoyl-1-acylglycerol-3-phosphate O-acyltransferase, encoded by 909954.6.peg.765.
- CTP + proton + 1,2-diisoheptadecanoyl-sn-glycerol 3-phosphate (15-methyl-hexadecanoyl, iso-C17) → CDP-1,2-diisoheptadecanoylglycerol (15-methyl-hexadecanoyl, iso-C17) + Diphosphate in the cytosol. isoheptadecanoyl-phosphatidate cytidylyltransferase, encoded by 909954.6.peg.772.
- CDP-1,2-diisoheptadecanoylglycerol (15-methyl-hexadecanoyl, iso-C17) + Glycerol 3-phosphate → CMP + proton + Phosphatidylglycerophosphate (15-methyl-hexadecanoyl, iso-C17) in the cytosol. isoheptadecanoyl-CDPdiacylglycerolsn-glycerol-3-phosphate 3-phosphatidyltransferase, encoded by 909954.6.peg.1379.
- Water + Phosphatidylglycerophosphate (15-methyl-hexadecanoyl, iso-C17) → Phosphatidylglycerol (15-methyl-hexadecanoyl, iso-C17) + hydrogenphosphate in the cytosol. isoheptadecanoyl-Phosphatidylglycerophosphate phosphohydrolase, no gene assigned.
- 2 Phosphatidylglycerol (15-methyl-hexadecanoyl, iso-C17) ⇌ cardiolipin (15-methyl-hexadecanoyl, iso-C17) + Glycerol in the cytosol. isoheptadecanoyl-cardiolipin synthase, encoded by 909954.6.peg.795 or 909954.6.peg.118.
- 2 Phosphatidylglycerol (ditetradecanoyl, n-C14:0) ⇌ cardiolipin (tetratetradecanoyl, n-C14:0) + Glycerol in the cytosol. myristoyl-cardiolipin synthase, encoded by 909954.6.peg.795 or 909954.6.peg.118.
- 2 Phosphatidylglycerol (dihexadecanoyl, n-C16:0) ⇌ cardiolipin (tetrahexadecanoyl, n-C16:0) + Glycerol in the cytosol. palmitoyl-cardiolipin synthase, encoded by 909954.6.peg.795 or 909954.6.peg.118.
- 2 Phosphatidylglycerol (dioctadecanoyl, n-C18:0) ⇌ cardiolipin (tetraoctadecanoyl, n-C18:0) + Glycerol in the cytosol. stearoyl-cardiolipin synthase, encoded by 909954.6.peg.795 or 909954.6.peg.118.
- 2 Phosphatidylglycerol (12-methyl-tetradecanoyl, anteiso-C15) ⇌ cardiolipin (12-methyl-tetradecanoyl, anteiso-C15) + Glycerol in the cytosol. anteisopentadecanoyl-cardiolipin synthase, encoded by 909954.6.peg.795 or 909954.6.peg.118.
- 2 Phosphatidylglycerol (14-methyl-hexadecanoyl, anteiso-C17) ⇌ cardiolipin (14-methyl-hexadecanoyl, anteiso-C17) + Glycerol in the cytosol. anteisoheptadecanoyl-cardiolipin synthase, encoded by 909954.6.peg.795 or 909954.6.peg.118.
- 2 Phosphatidylglycerol (12-methyltridecanoyl, iso-C14) ⇌ cardiolipin (12-methyl-tridecanoyl, iso-C14) + Glycerol in the cytosol. isotetradecanoyl-cardiolipin synthase, encoded by 909954.6.peg.795 or 909954.6.peg.118.
- 2 Phosphatidylglycerol (13-methyltetradecanoyl, iso-C15) ⇌ cardiolipin (13-methyl-tetradecanoyl, iso-C15) + Glycerol in the cytosol. isopentadecanoyl-cardiolipin synthase, encoded by 909954.6.peg.795 or 909954.6.peg.118.
- 2 Phosphatidylglycerol (14-methylpentadecanoyl, iso-C16) ⇌ cardiolipin (14-methyl-pentadecanoyl, iso-C16) + Glycerol in the cytosol. isohexadecanoyl-cardiolipin synthase, encoded by 909954.6.peg.795 or 909954.6.peg.118.
- CDP-1,2-diisoheptadecanoylglycerol (15-methyl-hexadecanoyl, iso-C17) + L-serine → CMP + proton + Phosphatidylserine (15-methyl-hexadecanoyl, iso-C17) in the cytosol. isoheptadecanoyl-CDPdiacylglycerol-serine O-phosphatidyltransferase, no gene assigned.
- proton + Phosphatidylserine (15-methyl-hexadecanoyl, iso-C17) → carbon dioxide + Phosphatidylethanolamine (15-methyl-hexadecanoyl, iso-C17) in the cytosol. isoheptadecanoyl-phosphatidylserine decarboxylase, no gene assigned.
- Water + 1,2-diisoheptadecanoyl-sn-glycerol 3-phosphate (15-methyl-hexadecanoyl, iso-C17) → 1,2-Diisoheptadecanoyl-sn-glycerol + hydrogenphosphate in the cytosol. isoheptadecanoyl-phosphatidic acid phosphatase, no gene assigned.
- Glycerol 3-phosphate + fa11coa, Iso-C17:0 CoA Isoheptadecanoyl-CoA → 1-isoheptadecanoyl-sn-glycerol 3-phosphate (15-methyl-hexadecanoyl, iso-C17) + Coenzyme A in the cytosol. isoheptadecanoyl-glycerol-3-phosphate O-acyltransferase, encoded by 909954.6.peg.1040 and 909954.6.peg.729.
- 1-anteisoheptadecanoyl-sn-glycerol 3-phosphate (14-methyl-hexadecanoyl, anteiso-C17) + fa12coa,Anteiso-C17:0 CoA Anteisoheptadecanoyl-CoA → Coenzyme A + 1,2-dianteisoheptadecanoyl-sn-glycerol 3-phosphate (14-methyl-hexadecanoyl, anteiso-C17) in the cytosol. anteisoheptadecanoyl-1-acylglycerol-3-phosphate O-acyltransferase, encoded by 909954.6.peg.765.
- CTP + proton + 1,2-dianteisoheptadecanoyl-sn-glycerol 3-phosphate (14-methyl-hexadecanoyl, anteiso-C17) → CDP-1,2-dianteisoheptadecanoylglycerol (14-methyl-hexadecanoyl, anteiso-C17) + Diphosphate in the cytosol. anteisoheptadecanoyl-phosphatidate cytidylyltransferase, encoded by 909954.6.peg.772.
- CDP-1,2-dianteisoheptadecanoylglycerol (14-methyl-hexadecanoyl, anteiso-C17) + Glycerol 3-phosphate → CMP + proton + Phosphatidylglycerophosphate (14-methyl-hexadecanoyl, anteiso-C17) in the cytosol. anteisoheptadecanoyl-CDPdiacylglycerolsn-glycerol-3-phosphate 3-phosphatidyltransferase, encoded by 909954.6.peg.1379.
- Water + Phosphatidylglycerophosphate (14-methyl-hexadecanoyl, anteiso-C17) → Phosphatidylglycerol (14-methyl-hexadecanoyl, anteiso-C17) + hydrogenphosphate in the cytosol. anteisoheptadecanoyl-Phosphatidylglycerophosphate phosphohydrolase, no gene assigned.
- CDP-1,2-dianteisoheptadecanoylglycerol (14-methyl-hexadecanoyl, anteiso-C17) + L-serine → CMP + proton + Phosphatidylserine (14-methyl-hexadecanoyl, anteiso-C17) in the cytosol. anteisoheptadecanoyl-CDPdiacylglycerol-serine O-phosphatidyltransferase, no gene assigned.
- proton + Phosphatidylserine (14-methyl-hexadecanoyl, anteiso-C17) → carbon dioxide + Phosphatidylethanolamine (14-methyl-hexadecanoyl, anteiso-C17) in the cytosol. anteisoheptadecanoyl-phosphatidylserine decarboxylase, no gene assigned.
- Water + 1,2-dianteisoheptadecanoyl-sn-glycerol 3-phosphate (14-methyl-hexadecanoyl, anteiso-C17) → 1,2-Dianteisoheptadecanoyl-sn-glycerol + hydrogenphosphate in the cytosol. anteisoheptadecanoyl-phosphatidic acid phosphatase, no gene assigned.
- 1,2-Dianteisoheptadecanoyl-sn-glycerol + UDPglucose ⇌ proton + Monoglucosyl-1,2 dianteisoheptadecanoylglycerol + UDP in the cytosol. anteisoheptadecanoyl-UDP-glucosyltransferase (monoglucosyl), no gene assigned.
- Monoglucosyl-1,2 dianteisoheptadecanoylglycerol + UDPglucose ⇌ Diglucosyl-1,2 dianteisoheptadecanoylglycerol + proton + UDP in the cytosol. anteisoheptadecanoyl-UDP-glucosyltransferase (diglucosyl), no gene assigned.
- fa12coa,Anteiso-C17:0 CoA Anteisoheptadecanoyl-CoA + Glycerol 3-phosphate → 1-anteisoheptadecanoyl-sn-glycerol 3-phosphate (14-methyl-hexadecanoyl, anteiso-C17) + Coenzyme A in the cytosol. anteisoheptadecanoyl-glycerol-3-phosphate O-acyltransferase, encoded by 909954.6.peg.1040 and 909954.6.peg.729.
- Acetyl-CoA + Water + 2,3,4,5-Tetrahydrodipicolinate ⇌ N Acetyl L 2 amino 6 oxopimelate + Coenzyme A in the cytosol. apolipoprotein N acyl transferase, encoded by 909954.6.peg.1076.
- sn-Glycero-3-phosphocholine + Water → Choline + Glycerol 3-phosphate + proton in the cytosol. Glycerophosphodiester Phosphodiesterase (Glycerophosphocholine) (EC 3.1.4.2, 3.1.4.46), encoded by 909954.6.peg.517 or 909954.6.peg.1755.
- Dodecanoyl-ACP (n-C12:0ACP) + Glycerol 3-phosphate → 1-acyl-sn-glycerol 3-phosphate(2-) + acyl carrier protein in the cytosol. glycerol-3-phosphate acyltransferase (C12:0) (EC 2.3.1.15), encoded by 909954.6.peg.1040 and 909954.6.peg.729.
- 1-acyl-sn-glycerol 3-phosphate(2-) + Dodecanoyl-ACP (n-C12:0ACP) → acyl carrier protein + 1,2-didodecanoyl-sn-glycerol 3-phosphate in the cytosol. 1-tetradecanoyl-sn-glycerol 3-phosphate O-acyltransferase (n-C12:0) (EC 2.3.1.51), encoded by 909954.6.peg.765.
- CTP + proton + 1,2-didodecanoyl-sn-glycerol 3-phosphate → CDP-1,2-didodecanoylglycerol + Diphosphate in the cytosol. CDP-diacylglycerol synthetase (n-C12:0) (EC 2.7.7.41), encoded by 909954.6.peg.772.
- CDP-1,2-didodecanoylglycerol + Glycerol 3-phosphate → CMP + proton + Phosphatidylglycerophosphate (didodecanoyl, n-C12:0) in the cytosol. Phosphatidylglycerol synthase (n-C12:0) (EC 2.7.8.5), encoded by 909954.6.peg.1379.
- CDP-1,2-didodecanoylglycerol + L-serine → CMP + proton + phosphatidylserine (didodecanoyl, n-C12:0) in the cytosol. Phosphatidylserine syntase (n-C12:0) (EC 2.7.8.8), no gene assigned.
- proton + phosphatidylserine (didodecanoyl, n-C12:0) → carbon dioxide + phosphatidylethanolamine (didodecanoyl, n-C12:0) in the cytosol. Phosphatidylserine decarboxylase (n-C12:0) (EC 4.1.1.65), no gene assigned.
- 1-acyl-sn-glycerol 3-phosphate(2-) + Water → laurate + Glycerol 3-phosphate + proton in the cytosol. Lysophospholipase L1 (2-acylglycerophosphotidate, n-C12:0), encoded by 909954.6.peg.982.
- Glycerol 3-phosphate + Myristoyl-ACP (n-C14:0ACP) → 1-tetradecanoyl-sn-glycerol 3-phosphate + acyl carrier protein in the cytosol. glycerol-3-phosphate acyltransferase (C14:0) (EC 2.3.1.15), encoded by 909954.6.peg.1040 and 909954.6.peg.729.
- 1-tetradecanoyl-sn-glycerol 3-phosphate + Tetradecanoyl-CoA (n-C14:0CoA) → Coenzyme A + 1,2-ditetradecanoyl-sn-glycerol 3-phosphate in the cytosol. myristoyl-1-acylglycerol-3-phosphate O-acyltransferase, encoded by 909954.6.peg.765.
- CTP + proton + 1,2-ditetradecanoyl-sn-glycerol 3-phosphate → CDP-1,2-ditetradecanoylglycerol + Diphosphate in the cytosol. CDP-diacylglycerol synthetase (n-C14:0) (EC 2.7.7.41), encoded by 909954.6.peg.772.
- CDP-1,2-ditetradecanoylglycerol + Glycerol 3-phosphate → CMP + proton + Phosphatidylglycerophosphate (ditetradecanoyl, n-C14:0) in the cytosol. Phosphatidylglycerol synthase (n-C14:0), encoded by 909954.6.peg.1379.
- CDP-1,2-ditetradecanoylglycerol + L-serine → CMP + proton + phosphatidylserine (ditetradecanoyl, n-C14:0) in the cytosol. Phosphatidylserine syntase (n-C14:0), no gene assigned.
- proton + phosphatidylserine (ditetradecanoyl, n-C14:0) → carbon dioxide + phosphatidylethanolamine (ditetradecanoyl, n-C14:0) in the cytosol. Phosphatidylserine decarboxylase (n-C14:0), no gene assigned.
- 1-tetradecanoyl-sn-glycerol 3-phosphate + Myristoyl-ACP (n-C14:0ACP) → acyl carrier protein + 1,2-ditetradecanoyl-sn-glycerol 3-phosphate in the cytosol. 1-tetradecanoyl-sn-glycerol 3-phosphate O-acyltransferase (n-C14:0) (EC 2.3.1.51), encoded by 909954.6.peg.765.
- 1-tetradecanoyl-sn-glycerol 3-phosphate + Water → Glycerol 3-phosphate + proton + tetradecanoate (n-C14:0) in the cytosol. Lysophospholipase L1 (2-acylglycerophosphotidate, n-C14:0), encoded by 909954.6.peg.982.
- Glycerol 3-phosphate + cis-tetradec-7-enoyl-[acyl-carrier protein] (n-C14:1) → 1-tetradec-7-enoyl-sn-glycerol 3-phosphate + acyl carrier protein in the cytosol. glycerol-3-phosphate acyltransferase (C14:1) (EC 2.3.1.15), encoded by 909954.6.peg.1040 and 909954.6.peg.729.
- 1-tetradec-7-enoyl-sn-glycerol 3-phosphate + cis-tetradec-7-enoyl-[acyl-carrier protein] (n-C14:1) → acyl carrier protein + 1,2-ditetradec-7-enoyl-sn-glycerol 3-phosphate in the cytosol. 1-tetradec-7-enoyl-sn-glycerol 3-phosphate O-acyltransferase (n-C14:1) (EC 2.3.1.51), encoded by 909954.6.peg.765.
- CTP + proton + 1,2-ditetradec-7-enoyl-sn-glycerol 3-phosphate → CDP-1,2-ditetradec-7-enoylglycerol + Diphosphate in the cytosol. CDP-diacylglycerol synthetase (n-C14:1) (EC 2.7.7.41), encoded by 909954.6.peg.772.
- CDP-1,2-ditetradec-7-enoylglycerol + Glycerol 3-phosphate → CMP + proton + Phosphatidylglycerophosphate (ditetradec-7-enoyl, n-C14:1) in the cytosol. Phosphatidylglycerol synthase (n-C14:1), encoded by 909954.6.peg.1379.
- 1-tetradec-7-enoyl-sn-glycerol 3-phosphate + Water → Glycerol 3-phosphate + proton + tetradecenoate (n-C14:1) in the cytosol. Lysophospholipase L1 (2-acylglycerophosphotidate, n-C14:1), encoded by 909954.6.peg.982.
- Glycerol 3-phosphate + Palmitoyl-ACP (n-C16:0ACP) → 1-hexadecanoyl-sn-glycerol 3-phosphate + acyl carrier protein in the cytosol. glycerol-3-phosphate acyltransferase (C16:0) (EC 2.3.1.15), encoded by 909954.6.peg.1040 and 909954.6.peg.729.
- 1-hexadecanoyl-sn-glycerol 3-phosphate + Palmitoyl-CoA (n-C16:0CoA) → Coenzyme A + 1,2-dihexadecanoyl-sn-glycerol 3-phosphate in the cytosol. palmitoyl-1-acylglycerol-3-phosphate O-acyltransferase, encoded by 909954.6.peg.765.
- CTP + proton + 1,2-dihexadecanoyl-sn-glycerol 3-phosphate → CDP-1,2-dihexadecanoylglycerol + Diphosphate in the cytosol. CDP-diacylglycerol synthetase (n-C16:0) (EC 2.7.7.41), encoded by 909954.6.peg.772.
- CDP-1,2-dihexadecanoylglycerol + Glycerol 3-phosphate → CMP + proton + Phosphatidylglycerophosphate (dihexadecanoyl, n-C16:0) in the cytosol. Phosphatidylglycerol synthase (n-C16:0) (EC 2.7.8.5), encoded by 909954.6.peg.1379.
- CDP-1,2-dihexadecanoylglycerol + L-serine → CMP + proton + phosphatidylserine (dihexadecanoyl, n-C16:0) in the cytosol. Phosphatidylserine syntase (n-C16:0) (EC 2.7.8.8), no gene assigned.
- proton + phosphatidylserine (dihexadecanoyl, n-C16:0) → carbon dioxide + phosphatidylethanolamine (dihexadecanoyl, n-C16:0) in the cytosol. Phosphatidylserine decarboxylase (n-C16:0) (EC 4.1.1.65), no gene assigned.
- 1-hexadecanoyl-sn-glycerol 3-phosphate + Palmitoyl-ACP (n-C16:0ACP) → acyl carrier protein + 1,2-dihexadecanoyl-sn-glycerol 3-phosphate in the cytosol. 1-hexadecanoyl-sn-glycerol 3-phosphate O-acyltransferase (n-C16:0) (EC 2.3.1.51), encoded by 909954.6.peg.765.
- 1-hexadecanoyl-sn-glycerol 3-phosphate + Water → Glycerol 3-phosphate + proton + Hexadecanoate (n-C16:0) in the cytosol. Lysophospholipase L1 (2-acylglycerophosphotidate, n-C16:0), encoded by 909954.6.peg.982.
- Glycerol 3-phosphate + cis-hexadec-9-enoyl-[acyl-carrier protein] (n-C16:1) → 1-hexadec-9-enoyl-sn-glycerol 3-phosphate + acyl carrier protein in the cytosol. glycerol-3-phosphate acyltransferase (C16:1) (EC 2.3.1.15), encoded by 909954.6.peg.1040 and 909954.6.peg.729.
- 1-hexadec-9-enoyl-sn-glycerol 3-phosphate + cis-hexadec-9-enoyl-[acyl-carrier protein] (n-C16:1) → acyl carrier protein + 1,2-dihexadec-9-enoyl-sn-glycerol 3-phosphate in the cytosol. 1-hexadec-7-enoyl-sn-glycerol 3-phosphate O-acyltransferase (n-C16:1) (EC 2.3.1.51), encoded by 909954.6.peg.765.
- CTP + proton + 1,2-dihexadec-9-enoyl-sn-glycerol 3-phosphate → CDP-1,2-dihexadec-9-enoylglycerol + Diphosphate in the cytosol. CDP-diacylglycerol synthetase (n-C16:1) (EC 2.7.7.41), encoded by 909954.6.peg.772.
- CDP-1,2-dihexadec-9-enoylglycerol + Glycerol 3-phosphate → CMP + proton + Phosphatidylglycerophosphate (dihexadec-9-enoyl, n-C16:1) in the cytosol. Phosphatidylglycerol synthase (n-C16:1) (EC 2.7.8.5), encoded by 909954.6.peg.1379.
- 1-hexadec-9-enoyl-sn-glycerol 3-phosphate + Water → Glycerol 3-phosphate + proton + Hexadecenoate (n-C16:1) in the cytosol. Lysophospholipase L1 (2-acylglycerophosphotidate, n-C16:1), encoded by 909954.6.peg.982.
- Glycerol 3-phosphate + Octadecanoyl-ACP (n-C18:0ACP) → 1-octadecanoyl-sn-glycerol 3-phosphate + acyl carrier protein in the cytosol. glycerol-3-phosphate acyltransferase (C18:0) (EC 2.3.1.15), encoded by 909954.6.peg.1040 and 909954.6.peg.729.
- 1-octadecanoyl-sn-glycerol 3-phosphate + Stearoyl-CoA (n-C18:0CoA) → Coenzyme A + 1,2-dioctadecanoyl-sn-glycerol 3-phosphate in the cytosol. stearoyl-1-acylglycerol-3-phosphate O-acyltransferase, encoded by 909954.6.peg.765.
- CTP + proton + 1,2-dioctadecanoyl-sn-glycerol 3-phosphate → CDP-1,2-dioctadecanoylglycerol + Diphosphate in the cytosol. CDP-diacylglycerol synthetase (n-C18:0) (EC 2.7.7.41), encoded by 909954.6.peg.772.
- CDP-1,2-dioctadecanoylglycerol + Glycerol 3-phosphate → CMP + proton + Phosphatidylglycerophosphate (dioctadecanoyl, n-C18:0) in the cytosol. Phosphatidylglycerol synthase (n-C18:0) (EC 2.7.8.5), encoded by 909954.6.peg.1379.
- Water + Phosphatidylglycerophosphate (dioctadecanoyl, n-C18:0) → Phosphatidylglycerol (dioctadecanoyl, n-C18:0) + hydrogenphosphate in the cytosol. phosphatidylglycerol phosphate phosphatase (n-C18:0) (EC 3.1.3.27), no gene assigned.
- CDP-1,2-dioctadecanoylglycerol + L-serine → CMP + proton + phosphatidylserine (dioctadecanoyl, n-C18:0) in the cytosol. Phosphatidylserine syntase (n-C18:0) (EC 2.7.8.8), no gene assigned.
- proton + phosphatidylserine (dioctadecanoyl, n-C18:0) → carbon dioxide + phosphatidylethanolamine (dioctadecanoyl, n-C18:0) in the cytosol. Phosphatidylserine decarboxylase (n-C18:0) (EC 4.1.1.65), no gene assigned.
- Water + 1,2-dioctadecanoyl-sn-glycerol 3-phosphate → 1,2-Diacyl-sn-glycerol (dioctadecanoyl, n-C18:0) + hydrogenphosphate in the cytosol. Phosphatidate phosphatase (n-C18:0), no gene assigned.
- 1-octadecanoyl-sn-glycerol 3-phosphate + Octadecanoyl-ACP (n-C18:0ACP) → acyl carrier protein + 1,2-dioctadecanoyl-sn-glycerol 3-phosphate in the cytosol. 1-octadecanoyl-sn-glycerol 3-phosphate O-acyltransferase (n-C18:0) (EC 2.3.1.51), encoded by 909954.6.peg.765.
- 1-octadecanoyl-sn-glycerol 3-phosphate + Water → Glycerol 3-phosphate + proton + octadecanoate (n-C18:0) in the cytosol. Lysophospholipase L1 (2-acylglycerophosphotidate, n-C18:0), encoded by 909954.6.peg.982.
- Glycerol 3-phosphate + cis-octadec-11-enoyl-[acyl-carrier protein] (n-C18:1) → 1-octadec-11-enoyl-sn-glycerol 3-phosphate + acyl carrier protein in the cytosol. glycerol-3-phosphate acyltransferase (C18:1) (EC 2.3.1.15), encoded by 909954.6.peg.1040 and 909954.6.peg.729.
- 1-octadec-11-enoyl-sn-glycerol 3-phosphate + cis-octadec-11-enoyl-[acyl-carrier protein] (n-C18:1) → acyl carrier protein + 1,2-dioctadec-11-enoyl-sn-glycerol 3-phosphate in the cytosol. 1-octadec-7-enoyl-sn-glycerol 3-phosphate O-acyltransferase (n-C18:1) (EC 2.3.1.51), encoded by 909954.6.peg.765.
- CTP + proton + 1,2-dioctadec-11-enoyl-sn-glycerol 3-phosphate → CDP-1,2-dioctadec-11-enoylglycerol + Diphosphate in the cytosol. CDP-diacylglycerol synthetase (n-C18:1) (EC 2.7.7.41), encoded by 909954.6.peg.772.
- CDP-1,2-dioctadec-11-enoylglycerol + Glycerol 3-phosphate → CMP + proton + Phosphatidylglycerophosphate (dioctadec-11-enoyl, n-C18:1) in the cytosol. Phosphatidylglycerol synthase (n-C18:1) (EC 2.7.8.5), encoded by 909954.6.peg.1379.
- 1-octadec-11-enoyl-sn-glycerol 3-phosphate + Water → Glycerol 3-phosphate + proton + octadecenoate (n-C18:1) in the cytosol. Lysophospholipase L1 (2-acylglycerophosphotidate, n-C18:1), encoded by 909954.6.peg.982.
- fa4coa,Anteiso-C15:0 CoA Anteisopentadecanoyl-CoA + Glycerol 3-phosphate + proton → 1-anteisopentadecanoyl-sn-glycerol 3-phosphate (12-methyl-tetradecanoyl, anteiso-C15) + Coenzyme A in the cytosol. anteisopentadecanoyl-glycerol-3-phosphate O-acyltransferase, encoded by 909954.6.peg.1040 and 909954.6.peg.729.
- 1-anteisopentadecanoyl-sn-glycerol 3-phosphate (12-methyl-tetradecanoyl, anteiso-C15) + fa4coa,Anteiso-C15:0 CoA Anteisopentadecanoyl-CoA → Coenzyme A + proton + 1,2-dianteisopentadecanoyl-sn-glycerol 3-phosphate (12-methyl-tetradecanoyl, anteiso-C15) in the cytosol. anteisopentadecanoyl-1-acylglycerol-3-phosphate O-acyltransferase, encoded by 909954.6.peg.765.
- CTP + proton + 1,2-dianteisopentadecanoyl-sn-glycerol 3-phosphate (12-methyl-tetradecanoyl, anteiso-C15) → CDP-1,2-dianteisopentadecanoylglycerol (12-methyl-tetradecanoyl, anteiso-C15) + Diphosphate in the cytosol. anteisopentadecanoyl-phosphatidate cytidylyltransferase, encoded by 909954.6.peg.772.
- CDP-1,2-dianteisopentadecanoylglycerol (12-methyl-tetradecanoyl, anteiso-C15) + Glycerol 3-phosphate → CMP + proton + Phosphatidylglycerophosphate (12-methyl-tetradecanoyl, anteiso-C15) in the cytosol. anteisopentadecanoyl-CDPdiacylglycerolsn-glycerol-3-phosphate 3-phosphatidyltransferase, encoded by 909954.6.peg.1379.
- Glycerol 3-phosphate + proton + fa1coa,Iso-C14:0 CoA Isotetradecanoyl-CoA → 1-isotetradecanoyl-sn-glycerol 3-phosphate (12-methyl-tridecanoyl, iso-C14) + Coenzyme A in the cytosol. isotetradecanoyl-glycerol-3-phosphate O-acyltransferase, encoded by 909954.6.peg.1040 and 909954.6.peg.729.
- 1-isotetradecanoyl-sn-glycerol 3-phosphate (12-methyl-tridecanoyl, iso-C14) + fa1coa,Iso-C14:0 CoA Isotetradecanoyl-CoA → Coenzyme A + proton + 1,2-diisotetradecanoyl-sn-glycerol 3-phosphate (12-methyl-tridecanoyl, iso-C14) in the cytosol. isotetradecanoyl-1-acylglycerol-3-phosphate O-acyltransferase, encoded by 909954.6.peg.765.
- CTP + proton + 1,2-diisotetradecanoyl-sn-glycerol 3-phosphate (12-methyl-tridecanoyl, iso-C14) → CDP-1,2-diisotetradecanoylglycerol (12-methyl-tridecanoyl, iso-C14) + Diphosphate in the cytosol. isotetradecanoyl-phosphatidate cytidylyltransferase, encoded by 909954.6.peg.772.
- CDP-1,2-diisotetradecanoylglycerol (12-methyl-tridecanoyl, iso-C14) + Glycerol 3-phosphate → CMP + proton + Phosphatidylglycerophosphate (12-methyltridecanoyl, iso-C14) in the cytosol. isotetradecanoyl-CDPdiacylglycerolsn-glycerol-3-phosphate 3-phosphatidyltransferase, encoded by 909954.6.peg.1379.
- Glycerol 3-phosphate + proton + fa3coa,Iso-C15:0 CoA Isopentadecanoyl-CoA → 1-isopentadecanoyl-sn-glycerol 3-phosphate (13-methyl-tetradecanoyl, iso-C15) + Coenzyme A in the cytosol. isopentadecanoyl-glycerol-3-phosphate O-acyltransferase, encoded by 909954.6.peg.1040 and 909954.6.peg.729.
- 1-isopentadecanoyl-sn-glycerol 3-phosphate (13-methyl-tetradecanoyl, iso-C15) + fa3coa,Iso-C15:0 CoA Isopentadecanoyl-CoA → Coenzyme A + proton + 1,2-diisopentadecanoyl-sn-glycerol 3-phosphate (13-methyl-tetradecanoyl, iso-C15) in the cytosol. isopentadecanoyl-1-acylglycerol-3-phosphate O-acyltransferase, encoded by 909954.6.peg.765.
- CTP + proton + 1,2-diisopentadecanoyl-sn-glycerol 3-phosphate (13-methyl-tetradecanoyl, iso-C15) → CDP-1,2-diisopentadecanoylglycerol (13-methyl-tetradecanoyl, iso-C15) + Diphosphate in the cytosol. isopentadecanoyl-phosphatidate cytidylyltransferase, encoded by 909954.6.peg.772.
- CDP-1,2-diisopentadecanoylglycerol (13-methyl-tetradecanoyl, iso-C15) + Glycerol 3-phosphate → CMP + proton + Phosphatidylglycerophosphate (13-methyltetradecanoyl, iso-C15) in the cytosol. isopentadecanoyl-CDPdiacylglycerolsn-glycerol-3-phosphate 3-phosphatidyltransferase, encoded by 909954.6.peg.1379.
- Glycerol 3-phosphate + proton + fa6coa,Iso-C16:0 CoA Isohexadecanoyl-CoA → 1-isohexadecanoyl-sn-glycerol 3-phosphate (14-methyl-pentadecanoyl, iso-C16) + Coenzyme A in the cytosol. isohexadecanoyl-glycerol-3-phosphate O-acyltransferase, encoded by 909954.6.peg.1040 and 909954.6.peg.729.
- 1-isohexadecanoyl-sn-glycerol 3-phosphate (14-methyl-pentadecanoyl, iso-C16) + fa6coa,Iso-C16:0 CoA Isohexadecanoyl-CoA → Coenzyme A + proton + 1,2-diisohexadecanoyl-sn-glycerol 3-phosphate (14-methyl-pentadecanoyl, iso-C16) in the cytosol. isohexadecanoyl-1-acylglycerol-3-phosphate O-acyltransferase, encoded by 909954.6.peg.765.
- CTP + proton + 1,2-diisohexadecanoyl-sn-glycerol 3-phosphate (14-methyl-pentadecanoyl, iso-C16) → CDP-1,2-diisohexadecanoylglycerol (14-methyl-pentadecanoyl, iso-C16) + Diphosphate in the cytosol. isohexadecanoyl-phosphatidate cytidylyltransferase, encoded by 909954.6.peg.772.
- CDP-1,2-diisohexadecanoylglycerol (14-methyl-pentadecanoyl, iso-C16) + Glycerol 3-phosphate → CMP + proton + Phosphatidylglycerophosphate (14-methylpentadecanoyl, iso-C16) in the cytosol. isohexadecanoyl-CDPdiacylglycerolsn-glycerol-3-phosphate 3-phosphatidyltransferase, encoded by 909954.6.peg.1379.
- CTP + Glycerol 3-phosphate + proton → CDPglycerol + Diphosphate in the cytosol. glycerol-3-phosphate cytidylyltransferase (EC 2.7.7.39), encoded by 909954.6.peg.1558.
- Glycerol 3-phosphate + Nicotinamide adenine dinucleotide ⇌ Dihydroxyacetone phosphate + proton + Nicotinamide adenine dinucleotide - reduced in the cytosol. Glycerol-3-Phosphate Dehydrogenase (NAD) (EC 1.1.1.8, 1.1.1.94), encoded by 909954.6.peg.1366.
- Glycerol 3-phosphate + Nicotinamide adenine dinucleotide phosphate ⇌ Dihydroxyacetone phosphate + proton + Nicotinamide adenine dinucleotide phosphate - reduced in the cytosol. glycerol-3-phosphate dehydrogenase (NADP) (EC 1.1.1.94), encoded by 909954.6.peg.1366.
- 1-Acyl-sn-glycero-3-phosphoethanolamine (n-C12:0) + Water → laurate + sn-Glycero-3-phosphoethanolamine + proton in the cytosol. Lysophospholipase L1 (2-acylglycerophosphoethanolamine, n-C12:0), encoded by 909954.6.peg.982.
- sn-Glycero-3-phosphoethanolamine + Water → Ethanolamine + Glycerol 3-phosphate + proton in the cytosol. Glycerophosphodiester phosphodiesterase (Glycerophosphoethanolamine) (EC 3.1.4.2, 3.1.4.46), encoded by 909954.6.peg.517 or 909954.6.peg.1755.
- 1-Acyl-sn-glycero-3-phosphoethanolamine (n-C14:0) + Water → sn-Glycero-3-phosphoethanolamine + proton + tetradecanoate (n-C14:0) in the cytosol. Lysophospholipase L1 (2-acylglycerophosphoethanolamine, n-C14:0), encoded by 909954.6.peg.982.
- 1-Acyl-sn-glycero-3-phosphoethanolamine (n-C14:1) + Water → sn-Glycero-3-phosphoethanolamine + proton + tetradecenoate (n-C14:1) in the cytosol. Lysophospholipase L1 (2-acylglycerophosphoethanolamine, n-C14:1), encoded by 909954.6.peg.982.
- 1-Acyl-sn-glycero-3-phosphoethanolamine (n-C16:0) + Water → sn-Glycero-3-phosphoethanolamine + proton + Hexadecanoate (n-C16:0) in the cytosol. Lysophospholipase L1 (2-acylglycerophosphoethanolamine, n-C16:0), encoded by 909954.6.peg.982.
- 1-Acyl-sn-glycero-3-phosphoethanolamine (n-C16:1) + Water → sn-Glycero-3-phosphoethanolamine + proton + Hexadecenoate (n-C16:1) in the cytosol. Lysophospholipase L1 (2-acylglycerophosphoethanolamine, n-C16:1), encoded by 909954.6.peg.982.
- 1-Acyl-sn-glycero-3-phosphoethanolamine (n-C18:0) + Water → sn-Glycero-3-phosphoethanolamine + proton + octadecanoate (n-C18:0) in the cytosol. Lysophospholipase L1 (2-acylglycerophosphoethanolamine, n-C18:0), encoded by 909954.6.peg.982.
- 1-Acyl-sn-glycero-3-phosphoethanolamine (n-C18:1) + Water → sn-Glycero-3-phosphoethanolamine + proton + octadecenoate (n-C18:1) in the cytosol. Lysophospholipase L1 (2-acylglycerophosphoethanolamine, n-C18:1), encoded by 909954.6.peg.982.
- 1-Acyl-sn-glycero-3-phosphoglycerol (n-C12:0) + Water → laurate + Glycerophosphoglycerol + proton in the cytosol. Lysophospholipase L1 (2-acylglycerophosphoglycerol, n-C12:0), encoded by 909954.6.peg.982.
- Glycerophosphoglycerol + Water → Glycerol 3-phosphate + Glycerol + proton in the cytosol. Glycerophosphodiester phosphodiesterase (Glycerophosphoglycerol) (EC 3.1.4.46), encoded by 909954.6.peg.517 or 909954.6.peg.1755.
- 1-Acyl-sn-glycero-3-phosphoglycerol (n-C14:0) + Water → Glycerophosphoglycerol + proton + tetradecanoate (n-C14:0) in the cytosol. Lysophospholipase L1 (2-acylglycerophosphoglycerol, n-C14:0), encoded by 909954.6.peg.982.
- 1-Acyl-sn-glycero-3-phosphoglycerol (n-C14:1) + Water → Glycerophosphoglycerol + proton + tetradecenoate (n-C14:1) in the cytosol. Lysophospholipase L1 (2-acylglycerophosphoglycerol, n-C14:1), encoded by 909954.6.peg.982.
- 1-Acyl-sn-glycero-3-phosphoglycerol (n-C16:0) + Water → Glycerophosphoglycerol + proton + Hexadecanoate (n-C16:0) in the cytosol. Lysophospholipase L1 (2-acylglycerophosphoglycerol, n-C16:0), encoded by 909954.6.peg.982.
- 1-Acyl-sn-glycero-3-phosphoglycerol (n-C16:1) + Water → Glycerophosphoglycerol + proton + Hexadecenoate (n-C16:1) in the cytosol. Lysophospholipase L1 (2-acylglycerophosphoglycerol, n-C16:1), encoded by 909954.6.peg.982.
- 1-Acyl-sn-glycero-3-phosphoglycerol (n-C18:0) + Water → Glycerophosphoglycerol + proton + octadecanoate (n-C18:0) in the cytosol. Lysophospholipase L1 (2-acylglycerophosphoglycerol, n-C18:0), encoded by 909954.6.peg.982.
- 1-Acyl-sn-glycero-3-phosphoglycerol (n-C18:1) + Water → Glycerophosphoglycerol + proton + octadecenoate (n-C18:1) in the cytosol. Lysophospholipase L1 (2-acylglycerophosphoglycerol, n-C18:1), encoded by 909954.6.peg.982.
- 2-dodecanoyl-sn-glycerol 3-phosphate + Water → laurate + Glycerol 3-phosphate + 2 proton in the cytosol. Lysophospholipase L2 (2-acylglycerophosphotidate, n-C12:0) (EC 3.1.1.5), encoded by 909954.6.peg.982.
- 2-tetradecanoyl-sn-glycerol 3-phosphate + Water → Glycerol 3-phosphate + 2 proton + tetradecanoate (n-C14:0) in the cytosol. Lysophospholipase L2 (2-acylglycerophosphotidate, n-C14:0) (EC 3.1.1.5), encoded by 909954.6.peg.982.
- 2-tetradec-7-enoyl-sn-glycerol 3-phosphate + Water → Glycerol 3-phosphate + 2 proton + tetradecenoate (n-C14:1) in the cytosol. Lysophospholipase L2 (2-acylglycerophosphotidate, n-C14:1) (EC 3.1.1.5), encoded by 909954.6.peg.982.
- 2-hexadecanoyl-sn-glycerol 3-phosphate + Water → Glycerol 3-phosphate + 2 proton + Hexadecanoate (n-C16:0) in the cytosol. Lysophospholipase L2 (2-acylglycerophosphotidate, n-C16:0) (EC 3.1.1.5), encoded by 909954.6.peg.982.
- 2-hexadec-9-enoyl-sn-glycerol 3-phosphate + Water → Glycerol 3-phosphate + 2 proton + Hexadecenoate (n-C16:1) in the cytosol. Lysophospholipase L2 (2-acylglycerophosphotidate, n-C16:1), encoded by 909954.6.peg.982.
- 2-octadecanoyl-sn-glycerol 3-phosphate + Water → Glycerol 3-phosphate + 2 proton + octadecanoate (n-C18:0) in the cytosol. Lysophospholipase L2 (2-acylglycerophosphotidate, n-C18:0) (EC 3.1.1.5), encoded by 909954.6.peg.982.
- 2-octadec-11-enoyl-sn-glycerol 3-phosphate + Water → Glycerol 3-phosphate + 2 proton + octadecenoate (n-C18:1) in the cytosol. Lysophospholipase L2 (2-acylglycerophosphotidate, n-C18:1), encoded by 909954.6.peg.982.
- 2-Acyl-sn-glycero-3-phosphoethanolamine (n-C12:0) + Water → laurate + sn-Glycero-3-phosphoethanolamine + proton in the cytosol. Lysophospholipase L2 (2-acylglycerophosphoethanolamine, n-C12:0), encoded by 909954.6.peg.982.
- 2-Acyl-sn-glycero-3-phosphoethanolamine (n-C14:0) + Water → sn-Glycero-3-phosphoethanolamine + proton + tetradecanoate (n-C14:0) in the cytosol. Lysophospholipase L2 (2-acylglycerophosphoethanolamine, n-C14:0), encoded by 909954.6.peg.982.
- 2-Acyl-sn-glycero-3-phosphoethanolamine (n-C14:1) + Water → sn-Glycero-3-phosphoethanolamine + proton + tetradecenoate (n-C14:1) in the cytosol. Lysophospholipase L2 (2-acylglycerophosphoethanolamine, n-C14:1), encoded by 909954.6.peg.982.
- 2-Acyl-sn-glycero-3-phosphoethanolamine (n-C16:0) + Water → sn-Glycero-3-phosphoethanolamine + proton + Hexadecanoate (n-C16:0) in the cytosol. Lysophospholipase L2 (2-acylglycerophosphoethanolamine, n-C16:0) (EC 3.1.1.5), encoded by 909954.6.peg.982.
- 2-Acyl-sn-glycero-3-phosphoethanolamine (n-C16:1) + Water → sn-Glycero-3-phosphoethanolamine + proton + Hexadecenoate (n-C16:1) in the cytosol. Lysophospholipase L2 (2-acylglycerophosphoethanolamine, n-C16:1), encoded by 909954.6.peg.982.
- 2-Acyl-sn-glycero-3-phosphoethanolamine (n-C18:0) + Water → sn-Glycero-3-phosphoethanolamine + proton + octadecanoate (n-C18:0) in the cytosol. Lysophospholipase L2 (2-acylglycerophosphoethanolamine, n-C18:0) (EC 3.1.1.5), encoded by 909954.6.peg.982.
- 2-Acyl-sn-glycero-3-phosphoethanolamine (n-C18:1) + Water → sn-Glycero-3-phosphoethanolamine + proton + octadecenoate (n-C18:1) in the cytosol. Lysophospholipase L2 (2-acylglycerophosphoethanolamine, n-C18:1), encoded by 909954.6.peg.982.
- 2-Acyl-sn-glycero-3-phosphoglycerol (n-C12:0) + Water → laurate + Glycerophosphoglycerol + proton in the cytosol. Lysophospholipase L2 (2-acylglycerophosphoglycerol, n-C12:0), encoded by 909954.6.peg.982.
- 2-Acyl-sn-glycero-3-phosphoglycerol (n-C14:0) + Water → Glycerophosphoglycerol + proton + tetradecanoate (n-C14:0) in the cytosol. Lysophospholipase L2 (2-acylglycerophosphoglycerol, n-C14:0), encoded by 909954.6.peg.982.
- 2-Acyl-sn-glycero-3-phosphoglycerol (n-C14:1) + Water → Glycerophosphoglycerol + proton + tetradecenoate (n-C14:1) in the cytosol. Lysophospholipase L2 (2-acylglycerophosphoglycerol, n-C14:1), encoded by 909954.6.peg.982.
- 2-Acyl-sn-glycero-3-phosphoglycerol (n-C16:0) + Water → Glycerophosphoglycerol + proton + Hexadecanoate (n-C16:0) in the cytosol. Lysophospholipase L2 (2-acylglycerophosphoglycerol, n-C16:0), encoded by 909954.6.peg.982.
- 2-Acyl-sn-glycero-3-phosphoglycerol (n-C16:1) + Water → Glycerophosphoglycerol + proton + Hexadecenoate (n-C16:1) in the cytosol. Lysophospholipase L2 (2-acylglycerophosphoglycerol, n-C16:1), encoded by 909954.6.peg.982.
- 2-Acyl-sn-glycero-3-phosphoglycerol (n-C18:0) + Water → Glycerophosphoglycerol + proton + octadecanoate (n-C18:0) in the cytosol. Lysophospholipase L2 (2-acylglycerophosphoglycerol, n-C18:0), encoded by 909954.6.peg.982.
- 2-Acyl-sn-glycero-3-phosphoglycerol (n-C18:1) + Water → Glycerophosphoglycerol + proton + octadecenoate (n-C18:1) in the cytosol. Lysophospholipase L2 (2-acylglycerophosphoglycerol, n-C18:1), encoded by 909954.6.peg.982.

Genes: 909954.6.peg.765, 909954.6.peg.1076, 909954.6.peg.795, 909954.6.peg.118, 909954.6.peg.772, 909954.6.peg.1040, 909954.6.peg.729, 909954.6.peg.1558, 909954.6.peg.1366, 909954.6.peg.517, 909954.6.peg.1755, 909954.6.peg.982, 909954.6.peg.1379

Subsystem: Glycerophospholipid metabolism